Alanine, aspartate and glutamate metabolism - Methanobacterium sp. BRmetb2
KEGG pathway mett00250
Organism: Methanobacterium sp. BRmetb2 (Prokaryotes > Archaea > Methanobacteriota > Methanobacterium)
Derived from the reference map by orthology, which does not show that the pathway is active here.
Class: Metabolism > Amino acid metabolism

## GABA (gamma-Aminobutyrate) shunt (module M00027, partly present)
Step 1: L-Glutamate => 4-Aminobutanoate. L-Glutamate <=> 4-Aminobutanoate + CO2 (R00261, EC 4.1.1.15). Catalysed by glutamate decarboxylase: CIT01_03255, CIT01_05680.
Step 2: 4-Aminobutanoate <=> Succinate semialdehyde. 4-Aminobutanoate + 2-Oxoglutarate <=> Succinate semialdehyde + L-Glutamate (R01648, EC 2.6.1.19). Catalysed by 4-aminobutyrate aminotransferase: CIT01_04890.
Step 3: Succinate semialdehyde => Succinate. Reaction R00713 or R00714. No gene is listed for this step.

## Further reactions
- L-Glutamate <=> Ammonia + 2-Oxoglutarate. L-Glutamate + NADP+ + H2O <=> 2-Oxoglutarate + Ammonia + NADPH + H+ (R00248, EC 1.4.1.4). Catalysed by glutamate dehydrogenase (NADP+): CIT01_09125.
- L-Glutamate => L-Glutamine. ATP + L-Glutamate + Ammonia <=> ADP + Orthophosphate + L-Glutamine (R00253, EC 6.3.1.2). Catalysed by glutamine synthetase: glnA (CIT01_06425).
- L-Glutamine => Ammonia + L-Glutamate. L-Glutamine + H2O <=> L-Glutamate + Ammonia (R00256, EC 3.5.1.2, 6.3.5.5). Catalysed by carbamoyl-phosphate synthase large subunit: CIT01_02710; carbamoyl-phosphate synthase small subunit: CIT01_02715; phosphoribosylformylglycinamidine synthase subunit PurQ / glutaminase: CIT01_09845.
- L-Glutamine => Carbamoyl phosphate. 2 ATP + L-Glutamine + HCO3- + H2O <=> 2 ADP + Orthophosphate + L-Glutamate + Carbamoyl phosphate (R00575, EC 6.3.5.5). Catalysed by carbamoyl-phosphate synthase large subunit: CIT01_02710; carbamoyl-phosphate synthase small subunit: CIT01_02715.
- 2-Oxoglutaramate => 2-Oxoglutarate. 2-Oxoglutaramate + H2O <=> 2-Oxoglutarate + Ammonia (R00269, EC 3.5.1.3). Catalysed by omega-amidase: CIT01_08025.
- L-Glutamine => D-Glucosamine 6-phosphate. L-Glutamine + D-Fructose 6-phosphate <=> L-Glutamate + D-Glucosamine 6-phosphate (R00768, EC 2.6.1.16). Catalysed by glutamine---fructose-6-phosphate transaminase (isomerizing): CIT01_07815, glmS (CIT01_09830).
- L-Glutamine => 5-Phosphoribosylamine. 5-Phosphoribosylamine + Diphosphate + L-Glutamate <=> L-Glutamine + 5-Phospho-alpha-D-ribose 1-diphosphate + H2O (R01072, EC 2.4.2.14). Catalysed by amidophosphoribosyltransferase: purF (CIT01_00840).
- Pyruvate => L-Alanine. L-Alanine + NAD+ + H2O <=> Pyruvate + Ammonia + NADH + H+ (R00396, EC 1.4.1.1). Catalysed by alanine dehydrogenase: CIT01_05800.
- 2-Oxosuccinamate => Oxaloacetate. 2-Oxosuccinamate + H2O <=> Oxaloacetate + Ammonia (R00348, EC 3.5.1.3). Catalysed by omega-amidase: CIT01_08025.
- L-Aspartate <=> Oxaloacetate. L-Aspartate + 2-Oxoglutarate <=> Oxaloacetate + L-Glutamate (R00355, EC 2.6.1.1). Catalysed by aspartate aminotransferase: CIT01_08535.
- L-Aspartate <=> L-Asparagine. ATP + L-Aspartate + L-Glutamine + H2O <=> AMP + Diphosphate + L-Asparagine + L-Glutamate (R00578, EC 6.3.5.4). Catalysed by asparagine synthase (glutamine-hydrolysing): asnB (CIT01_00480), asnB (CIT01_10880).
- L-Aspartate => N6-(1,2-Dicarboxyethyl)-AMP. GTP + IMP + L-Aspartate <=> GDP + Orthophosphate + N6-(1,2-Dicarboxyethyl)-AMP (R01135, EC 6.3.4.4). Catalysed by adenylosuccinate synthase: CIT01_09260.
- N6-(1,2-Dicarboxyethyl)-AMP => Fumarate. N6-(1,2-Dicarboxyethyl)-AMP <=> Fumarate + AMP (R01083, EC 4.3.2.2). Catalysed by adenylosuccinate lyase: CIT01_06110.
- L-Aspartate => N-Carbamoyl-L-aspartate. Carbamoyl phosphate + L-Aspartate <=> Orthophosphate + N-Carbamoyl-L-aspartate (R01397, EC 2.1.3.2). Catalysed by aspartate carbamoyltransferase catalytic subunit: pyrB (CIT01_05435); aspartate carbamoyltransferase regulatory subunit: pyrI (CIT01_02095).
- L-Aspartate => N-(L-Arginino)succinate. ATP + L-Citrulline + L-Aspartate <=> AMP + Diphosphate + N-(L-Arginino)succinate (R01954, EC 6.3.4.5). Catalysed by argininosuccinate synthase: CIT01_04235.
- N-(L-Arginino)succinate => Fumarate. N-(L-Arginino)succinate <=> Fumarate + L-Arginine (R01086, EC 4.3.2.1). Catalysed by argininosuccinate lyase: argH (CIT01_10235).

## Compounds on the reference map, across all species
Ammonia; Pyruvate; L-Glutamate; 2-Oxoglutarate; Oxaloacetate; L-Alanine; Succinate; L-Aspartate; L-Glutamine; Fumarate; L-Asparagine; Citrate; Carbamoyl phosphate; Succinate semialdehyde; 4-Aminobutanoate; D-Glucosamine 6-phosphate; D-Aspartate; N-Carbamoyl-L-aspartate; 2-Oxoglutaramate; N-Acetyl-L-aspartate; 2-Oxosuccinamate; 5-Phosphoribosylamine; N-(L-Arginino)succinate; N6-(1,2-Dicarboxyethyl)-AMP; (S)-1-Pyrroline-5-carboxylate; N-Acetylaspartylglutamate; beta-Citryl-L-glutamate; N-Acetylaspartylglutamylglutamate

## Related pathways
- Glycolysis / Gluconeogenesis; Citrate cycle (TCA cycle); Arginine biosynthesis; Purine metabolism; Pyrimidine metabolism; Glycine, serine and threonine metabolism; Monobactam biosynthesis; Lysine biosynthesis; Arginine and proline metabolism; Histidine metabolism; beta-Alanine metabolism; D-Amino acid metabolism; Amino sugar and nucleotide sugar metabolism; Pyruvate metabolism; Glyoxylate and dicarboxylate metabolism; Butanoate metabolism; C5-Branched dibasic acid metabolism; Nicotinate and nicotinamide metabolism; Pantothenate and CoA biosynthesis; Porphyrin metabolism; Nitrogen metabolism
